One subsystem of AGORA2 Lactobacillus gasseri 224 1, a genome-scale metabolic model of Lactobacillus gasseri 224 1, version 2.01: 4 reactions.
Reactions are grouped by the subsystem they have in other AGORA2 strains.

1. Isoleucine Transaminase, EC 2.6.1.42
   2-Oxoglutarate + L-isoleucine <=> 3-methyl-2-oxopentanoate + L-glutamate  (cytoplasm)
   Rhea 24804; KEGG R02199; MetaNetX MNXR96228

2. 2-oxoisovalerate dehydrogenase (acylating; 3-methyl-2-oxopentanoate), EC 1.2.1.25
   3-methyl-2-oxopentanoate + CoA + NAD+ => 2-methylbutanoyl-CoA(4-) + CO2 + NADH  (cytoplasm)
   MetaNetX MNXR79602

3. Leucine Transaminase, EC 2.6.1.42, 2.6.1.6, 2.6.1.67
   2-Oxoglutarate + L-leucine <=> 4-methyl-2-oxopentanoate + L-glutamate  (cytoplasm)
   Rhea 18324; KEGG R01090; MetaNetX MNXR96229

4. 2-oxoisovalerate dehydrogenase (acylating; 4-methyl-2-oxopentaoate), EC 1.2.1.25
   4-methyl-2-oxopentanoate + CoA + NAD+ <=> CO2 + Isovaleryl-CoA + NADH  (cytoplasm)
   MetaNetX MNXR3955

Subsystem: Valine, leucine, and isoleucine metabolism